Pyruvate metabolism in an organism or community that the file does not name
Subsystem of SRR9222129.asm1 (Gibbons-Lab/2021_microbiome_course_data), a genome-scale metabolic model of an organism or community that the file does not name. It holds 13 reactions and 13 genes.
The model file names no subsystems; reactions are grouped by the subsystem or pathway that their identifiers have in BiGG, VMH, KEGG or MetaCyc, so a group may be only a fragment of its pathway.

reaction | equation | compartment | EC | gene rule | PMID
Acetate kinase | Acetate + ATP ⇌ Acetyl phosphate + ADP | cytosol | 2.7.2.1, 2.7.2.15 | k141_44_53 | -
Phosphotransacetylase | Acetyl-CoA + Phosphate ⇌ Acetyl phosphate + Coenzyme A | cytosol | 2.3.1.8 | k141_3_297 | -
2-alpha-Hydroxyethylthiamine diphosphate lipoamide | Hydroxy ethyl Thiamin diphosphate + Lipoamide ⇌ S-Acetyldihydrolipoamide + Thiamine diphosphate | cytosol | - | k141_62_6 or k141_62_7 or (k141_62_6 and k141_62_7) | -
Alcohol dehydrogenase (L-lactaldehyde) | L-Lactaldehyde + Nicotinamide adenine dinucleotide ⇌ H+ + Methylglyoxal + Nicotinamide adenine dinucleotide - reduced | cytosol | 1.1.1.21, 1.1.1.6, 1.1.1.78 | k141_78_15 | -
Aldose reductase (acetol) | Acetol cytosol + H+ + Nicotinamide adenine dinucleotide phosphate - reduced → (S)-Propane-1,2-diol + Nicotinamide adenine dinucleotide phosphate | cytosol | - | k141_29_66 or k141_34_56 or k141_44_77 | -
D-Lactaldehyde NAD+ oxidoreductase (glutathione-formylating) | Reduced glutathione + D-Lactaldehyde + Nicotinamide adenine dinucleotide ⇌ H+ + (R)-S-Lactoylglutathione + Nicotinamide adenine dinucleotide - reduced | cytosol | - | k141_80_81 | -
Lactate racemase | L-Lactate ⇌ D-Lactate | cytosol | 5.1.2.1 | k141_80_2 | -
D-lactate dehydrogenase | D-Lactate + Nicotinamide adenine dinucleotide ⇌ H+ + Nicotinamide adenine dinucleotide - reduced + Pyruvate | cytosol | 1.1.1.28 | - | -
Pyruvate formate lyase | Coenzyme A + Pyruvate → Acetyl-CoA + Formate | cytosol | 2.3.1.54 | k141_3_116 or k141_3_96 or (k141_3_116 and k141_3_96) | -
Acetaldehyde dehydrogenase (acetylating) | Acetaldehyde + Coenzyme A + Nicotinamide adenine dinucleotide ⇌ Acetyl-CoA + H+ + Nicotinamide adenine dinucleotide - reduced | cytosol | 1.2.1.10 | k141_44_77 | -
Sodium transport out via ABC system | ATP [cytosol] + H2O [cytosol] + Sodium [cytosol] → ADP [cytosol] + H+ [cytosol] + Sodium [extracellular space] + Phosphate [cytosol] | several | 3.6.3.15, 3.6.3.7 | k141_3_56 | -
Alcohol dehydrogenase  reverse rxn  acetaldehyde   ethanol | Acetaldehyde + H+ + Nicotinamide adenine dinucleotide - reduced ⇌ Ethanol + Nicotinamide adenine dinucleotide | cytosol | 1.1.1.1, 1.1.1.71 | k141_78_15 or k141_80_81 | -
Alcohol dehydrogenase (ethanol) | Ethanol + Nicotinamide adenine dinucleotide ⇌ Acetaldehyde + H+ + Nicotinamide adenine dinucleotide - reduced | cytosol | 1.1.1.1, 1.1.1.71 | k141_44_77 or k141_78_15 or k141_80_81 | -

Genes: k141_44_77, k141_44_53, k141_62_6, k141_62_7, k141_78_15, k141_80_81, k141_29_66, k141_34_56, k141_80_2, k141_3_56, k141_3_116, k141_3_96, k141_3_297